Lactobacillus murinus strain KM-1 (Tjmoutinho/Lactobacillus): Drug metabolism - cytochrome P450
Organism: Ligilactobacillus murinus
3 reactions and 3 genes.
The model file names no subsystems; reactions are grouped by the subsystem or pathway that their identifiers have in BiGG, VMH, KEGG or MetaCyc, so a group may be only a fragment of its pathway.

1. 4-hydroxy-5-phenyltetrahydro-1,3-oxazin-2-one:NAD+ oxidoreductase, EC 1.1.1.1
   NAD + 4-Hydroxy-5-phenyltetrahydro-1,3-oxazin-2-one <-> NADH + H+ + 5-Phenyl-1,3-oxazinane-2,4-dione  (cytosol)
   Genes: 1622_._16_._peg_._1686 or 1622_._16_._peg_._1713 or 1622_._16_._peg_._2373

2. alcophosphamide:NAD+ oxidoreductase, EC 1.1.1.1
   NADH + H+ + Aldophosphamide <-> NAD + Alcophosphamide  (cytosol)
   Genes: 1622_._16_._peg_._1686 or 1622_._16_._peg_._1713 or 1622_._16_._peg_._2373

3. 2-phenyl-1,3-propanediol monocarbamate:NAD+ oxidoreductase, EC 1.1.1.1
   NAD + 2-Phenyl-1,3-propanediol monocarbamate <-> NADH + H+ + 3-Carbamoyl-2-phenylpropionaldehyde  (cytosol)
   Genes: 1622_._16_._peg_._1686 or 1622_._16_._peg_._1713 or 1622_._16_._peg_._2373

Genes: 1622_._16_._peg_._1686, 1622_._16_._peg_._1713, 1622_._16_._peg_._2373